output (mishakula-group/BioEMMA_article): beta-alanine biosynthesis II
Organism: an organism or community that the file does not name
14 reactions and 8 genes.

- ATP + CoA + Propionate => PPi + H+ + AMP + Propionyl-CoA in the cytosol. Propanoate:CoA ligase (AMP-forming) (EC 6.2.1.17), encoded by GJPNBCKF_01759 or GJPNBCKF_03354. KEGG R00925; MetaNetX MNXR106753.
- Crotonyl-CoA + FADH2 => H+ + FAD + Butyryl-CoA in the cytosol. Butanoyl-CoA:oxygen 2-oxidoreductase (EC 1.3.8.1), no gene assigned. KEGG R01175; MetaNetX MNXR95302.
- ATP + Propionate => PPi + Propionyladenylate in the cytosol. ATP:propanoate adenylyltransferase (EC 6.2.1.17), encoded by GJPNBCKF_01759 or GJPNBCKF_03354. KEGG R01354; MetaNetX MNXR106947.
- CoA + Propionyladenylate => H+ + AMP + Propionyl-CoA in the cytosol. Propionyladenylate:CoA propionyltransferase (EC 6.2.1.17), encoded by GJPNBCKF_01759 or GJPNBCKF_03354. KEGG R00926; MetaNetX MNXR106754.
- O2 + 2 Isobutyryl-CoA => 2 H2O + 2 Methacrylyl-CoA in the cytosol. 2-Methylpropanoyl-CoA:oxygen 2,3-oxidoreductase (EC 1.3.8.1), no gene assigned.
- 3-Hydroxypropanoyl-CoA <=> H2O + Acrylyl-CoA in the cytosol. 3-Hydroxypropionyl-CoA hydro-lyase (EC 4.2.1.17), encoded by (GJPNBCKF_01067 or GJPNBCKF_03124) and (GJPNBCKF_03970 or GJPNBCKF_03971). KEGG R03045; MetaNetX MNXR100691.
- H2O + 3-Hydroxypropanoyl-CoA => 2 H+ + CoA + Hydracrylic acid in the cytosol. rxn02260 (EC 3.1.2.4), encoded by GJPNBCKF_03971. KEGG R03157; MetaNetX MNXR107991.
- NAD + Hydracrylic acid <=> H+ + NADH + 3-Oxopropanoate in the cytosol. 3-hydroxypropanoate:NAD+ oxidoreductase (EC 1.1.1.59), encoded by GJPNBCKF_03332. KEGG R01608; MetaNetX MNXR94902.
- H2O + 3-Hydroxypropanoyl-CoA => 2 H+ + CoA + Hydracrylic acid in the cytosol. rxn02261 (EC 3.1.2.4), encoded by GJPNBCKF_03971. KEGG R03158; MetaNetX MNXR94900.
- O2 + 2 2-Methylbutyryl-CoA => 2 H2O + 2 Tiglyl-CoA in the cytosol. (S)-2-methylbutanoyl-CoA:oxygen 2,3-oxidoreductase (EC 1.3.8.1), no gene assigned.
- H2O + 3-Hydroxyisobutyryl-CoA => 2 H+ + CoA + 3-Hydroxyisobutyrate in the cytosol. 3-Hydroxy-2-methylpropanoyl-CoA hydrolase (EC 3.1.2.4), encoded by GJPNBCKF_03971. KEGG R03352; MetaNetX MNXR108112.
- H+ + FAD + Hexanoyl-CoA <=> FADH2 + (2E)-Hexenoyl-CoA in the cytosol. Hexanoyl-CoA:(acceptor) 2,3-oxidoreductase (EC 1.3.8.8), encoded by GJPNBCKF_03742. KEGG R04751; MetaNetX MNXR109093.
- H2O + (S)-3-Hydroxyisobutyryl-CoA => H+ + CoA + 3-Hydroxyisobutyrate in the cytosol. (S)-3-Hydroxyisobutyryl-CoA hydrolase (EC 3.1.2.4), encoded by GJPNBCKF_03971.
- H2O + 3-Hydroxyisobutyryl-CoA => 2 H+ + CoA + (2R)-3-hydroxy-2-methylpropanoate in the cytosol. 3-Hydroxy-2-methylpropanoyl-CoA hydrolase (EC 3.1.2.4), encoded by GJPNBCKF_03971.

Genes: GJPNBCKF_01759, GJPNBCKF_03354, GJPNBCKF_03332, GJPNBCKF_01067, GJPNBCKF_03124, GJPNBCKF_03970, GJPNBCKF_03971, GJPNBCKF_03742